A KEGG organism pathway
Organism: Equus przewalskii (Przewalski's horse) (Eukaryotes > Animals > Mammals > Perissodactyla)
The steps and any description are KEGG's general ones. This genome's genes are matched to them by orthology.

Reactions:
* Sulfate => Adenylyl sulfate. ATP + Sulfate <=> Diphosphate + Adenylyl sulfate (R00529, EC 2.7.7.4). Catalysed by 3'-phosphoadenosine 5'-phosphosulfate synthase: PAPSS1 (103546316), PAPSS2 (103549846).
* Adenylyl sulfate => 3'-Phosphoadenylyl sulfate. ATP + Adenylyl sulfate <=> ADP + 3'-Phosphoadenylyl sulfate (R00509, EC 2.7.1.25). Catalysed by 3'-phosphoadenosine 5'-phosphosulfate synthase: PAPSS1, PAPSS2.

Name of this pathway: Sulfur cycle - Equus przewalskii (Przewalski's horse)
KEGG pathway epz01320
Class: Pathway map
